De Novo Triacylglycerol Biosynthesis TG(i-22:0/i-17:0/20:0) (PW167219)

Organism: Bos taurus
Category: Metabolic
Propagated by homology from PW043159

Description:
A triglyceride (TG, triacylglycerol, TAG, or triacylglyceride) is an ester derived from glycerol and three fatty acids. Triglycerides are the main constituents of body fat in humans and other animals, as well as vegetable fat. They are also present in the blood to enable the bidirectional transference of adipose fat and blood glucose from the liver, and are a major component of human skin oils. (Wikipedia) De novo biosynthesis of triglycerides is also known as the phosphatidic acid pathway, and it is mainly associated with the liver and adipose tissue. All membrane-localized enzymes are coloured dark green in the image. First, dihydroxyacetone phosphate (or glycerone phosphate) from glycolysis is used by the cytosolic enzyme glycerol-3-phosphate dehydrogenase [NAD(+)] to synthesize sn-glycerol 3-phosphate. Second, the mitochondrial outer membrane enzyme glycerol-3-phosphate acyltransferase esterifies an acyl-group to the sn-1 position of sn-glycerol 3-phosphate to form 1-acyl-sn-glycerol 3-phosphate (lysophosphatidic acid or LPA). The next three steps are localized to the endoplasmic reticulum membrane. The enzyme 1-acyl-sn-glycerol-3-phosphate acyltransferase converts LPA into phosphatidic acid (1,2-diacyl-sn-glycerol 3-phosphate) by esterifying an acyl-group to the sn-2 position of the glycerol backbone. Next, magnesium-dependent phosphatidate phosphatase catalyzes the conversion of phosphatidic acid into diacylglycerol. Last, the enzyme diacylglycerol O-acyltransferase synthesizes triacylglycerol from diacylglycerol and a fatty acyl-CoA.

Proteins:
Glycerol-3-phosphate dehydrogenase [NAD(+)], cytoplasmic (GPD1, Q5EA88)

Metabolites:
Coenzyme A; DG(i-22:0/i-17:0/0:0); Dihydroxyacetone phosphate; Eicosanoyl-CoA; Glycerol 3-phosphate; Hydrogen Ion; Isodocosanoyl-CoA; Isoheptadecanoyl-CoA; LysoPA(i-22:0/0:0); NAD; NADH; PA(i-22:0/i-17:0); Phosphate; TG(i-22:0/i-17:0/20:0); Water

Reactions among these elements:
1. Dihydroxyacetone phosphate + NADH => Glycerol 3-phosphate + NAD; catalysed by Glycerol-3-phosphate dehydrogenase [NAD(+)], cytoplasmic (GPD1)
2. Isodocosanoyl-CoA + Glycerol 3-phosphate => Coenzyme A + LysoPA(i-22:0/0:0); catalysed by Glycerol-3-phosphate acyltransferase (GNPAT)
3. LysoPA(i-22:0/0:0) + Isoheptadecanoyl-CoA => Coenzyme A + PA(i-22:0/i-17:0); catalysed by 1-Acyl-sn-glycerol-3-phosphate acyltransferase (AGPAT1)
4. PA(i-22:0/i-17:0) + Water => DG(i-22:0/i-17:0/0:0) + Phosphate; catalysed by Phosphatidate phosphatase
5. DG(i-22:0/i-17:0/0:0) + Eicosanoyl-CoA => TG(i-22:0/i-17:0/20:0) + Coenzyme A; catalysed by Diacylglycerol O-acyltransferase